Nucleotide sugar metabolism in Helicobacter pylori NQ4200
Subsystem of AGORA2 Helicobacter pylori NQ4200, a genome-scale metabolic model of Helicobacter pylori NQ4200, version 2.01. It holds 4 reactions and 2 genes.
Reactions are grouped by the subsystem they have in other AGORA2 strains.

reaction | equation | compartment | EC | gene rule | PMID
GTP:alpha-D-glucose-1-phosphate guanylyltransferase | D-Glucose 1-phosphate + GTP + H+ → GDP-glucose + Diphosphate | cytoplasm | - | AYS60_RS00615 | -
Glucose-1-Phosphate Thymidylyltransferase | dTTP + D-Glucose 1-phosphate + H+ → dTDP-glucose(2-) + Diphosphate | cytoplasm | 2.7.7.24 | - | -
DTDPglucose 4, 6-Dehydratase | dTDP-glucose(2-) → dTDP-4-dehydro-6-deoxy-alpha-D-glucose(2-) + H2O | cytoplasm | 4.2.1.46 | - | -
UDP-4-amino-4-deoxy-L-arabinose--oxoglutarate aminotransferase | L-glutamate + UDP-4-ketopentose ⇌ 2-Oxoglutarate + UDP-4-amino-4-deoxy-L-arabinose | cytoplasm | - | WP_000657222.1 | -

Genes: AYS60_RS00615, WP_000657222.1